1-Acyl-sn-glycero-3-phosphoglycerol (N-C16:0) metabolism (SMP0682478)

Organism: Capnocytophaga sputigena
Category: Metabolite Pathway / Metabolic
Propagated by homology from SMP0653502

Description
The metabolism of 1-Acyl-sn-glycero-3-phosphoethanolamine compounds represents a tightly coordinated sequence of biosynthetic and degradative processes that connect lipid metabolism with central carbon pathways such as glycolysis. The pathway typically begins with the formation of glycerol 3-phosphate, generated through the NADPH-dependent reduction of dihydroxyacetone phosphate (DHAP) by glycerol-3-phosphate dehydrogenase, linking the lipid pathway to glycolytic intermediates. This glycerol 3-phosphate then serves as a foundational scaffold for phospholipid biosynthesis. In the first acylation step, glycerol-3-phosphate acyltransferase transfers an acyl group from a corresponding acyl-CoA (such as lauroyl-, myristoyl-, or palmitoyl-CoA) to the sn-1 position, producing a lysophosphatidic acid (LysoPA) species. A second acyl chain, typically unsaturated, is added at the sn-2 position by 1-acylglycerol-3-phosphate O-acyltransferase, forming a fully acylated phosphatidic acid (PA). This PA is then activated by CDP-diglyceride synthetase using cytidine triphosphate (CTP) to yield CDP-diacylglycerol (CDP-DG), a key intermediate in the biosynthesis of phospholipids. Through the action of phosphatidylserine synthase, L-serine is incorporated to form phosphatidylserine (PS), which is subsequently decarboxylated by phosphatidylserine decarboxylase to produce phosphatidylethanolamine (PE). This PE can then undergo N-acylation of its ethanolamine headgroup, catalyzed by phospholipase A1, which transfers an additional acyl group (often saturated) from an acyl-CoA to form 1-Acyl-sn-glycero-3-phosphoethanolamine (N-acyl-PE). At this point, the N-acyl-PE molecule may function as a membrane-associated signaling or structural lipid. However, it can also be routed back into central metabolism. Glycerophosphoryl diester phosphodiesterase hydrolyzes the compound to yield 1-acyl-sn-glycerol 3-phosphate, ethanolamine, and a proton. The liberated ethanolamine is further catabolized by ethanolamine ammonia-lyase, which converts it into acetaldehyde and ammonia. Acetaldehyde is then oxidized by acetaldehyde dehydrogenase in the presence of NAD⁺ and Coenzyme A to form acetyl-CoA, a core metabolic intermediate that feeds directly into the TCA cycle or glycolysis via the acetyl-CoA.